AGORA2 Escherichia fergusonii ECD227: Exchange/demand reaction
Organism: Escherichia fergusonii ECD227
217 reactions and 105 genes.

- ATP + H2O -> ADP + H+ + phosphate in the cytosol. Demand for ATP, Cytosolic, no gene assigned.
- -> DNA replication in the cytosol. DNA replication, encoded by ECD227_RS07475 and ECD227_RS04025 and ECD227_RS07680 and ECD227_RS16655 and unknown genes and ECD227_RS03145 and ECD227_RS19635 and ECD227_RS09630 and unknown genes and (ECD227_RS11485 or ECD227_RS26060 or ECD227_RS23280 or ECD227_RS23655 or ECD227_RS02455 or ECD227_RS00175) and ECD227_RS13170 and ECD227_RS03140 and ECD227_RS07650 and ECD227_RS17595 and ECD227_RS09325 and ECD227_RS04570 and ECD227_RS03155 and ECD227_RS12480.
- -> Protein biosynthesis in the cytosol. Protein biosynthesis, encoded by ECD227_RS06210 and ECD227_RS02040 and ECD227_RS06325 and ECD227_RS06575 and ECD227_RS06250 and ECD227_RS22875 and ECD227_RS06220 and unknown gene and ECD227_RS10875 and unknown gene and ECD227_RS14735 and ECD227_RS16010 and ECD227_RS06225 and ECD227_RS04250 and ECD227_RS06240 and ECD227_RS02045 and ECD227_RS06155 and ECD227_RS06270 and ECD227_RS14740 and ECD227_RS19615 and ECD227_RS15435 and ECD227_RS21695 and ECD227_RS06205 and ECD227_RS04030 and (ECD227_RS12185 or ECD227_RS08310) and ECD227_RS15395 and ECD227_RS06215 and ECD227_RS06770 and ECD227_RS05985 and ECD227_RS18945 and ECD227_RS14750 and ECD227_RS06280 and ECD227_RS14755 and unknown gene and ECD227_RS18135 and ECD227_RS06255 and ECD227_RS06160 and ECD227_RS18620 and ECD227_RS06860 and ECD227_RS07480 and ECD227_RS16160 and ECD227_RS06235 and ECD227_RS06245 and ECD227_RS22545 and ECD227_RS06260 and ECD227_RS18605 and ECD227_RS06190 and ECD227_RS06195 and ECD227_RS14490 and ECD227_RS06185 and ECD227_RS17370 and ECD227_RS22555 and ECD227_RS06290 and ECD227_RS03470 and ECD227_RS22915 and ECD227_RS04240 and ECD227_RS06275 and ECD227_RS06580 and ECD227_RS14745 and ECD227_RS05055 and ECD227_RS02035 and ECD227_RS01645 and ECD227_RS22560 and ECD227_RS20765 and ECD227_RS06230 and ECD227_RS06765 and ECD227_RS09640 and unknown gene and ECD227_RS06200 and ECD227_RS17995 and ECD227_RS06175 and ECD227_RS19710 and ECD227_RS20485 and ECD227_RS22550 and ECD227_RS05060 and ECD227_RS06180 and ECD227_RS04245.
- -> RNA transcription in the cytosol. RNA transcription, encoded by ECD227_RS18610 and ECD227_RS22920 and unknown gene and ECD227_RS17110 and unknown gene and ECD227_RS06840 and ECD227_RS18470 and ECD227_RS04255 and unknown gene and ECD227_RS06285 and ECD227_RS04260 and ECD227_RS07505 and ECD227_RS07470.
Boundary reactions, cytosol, leaves the system: 4-Hydroxy-benzyl alcohol; 5-deoxyribose; S-Adenosyl-4-methylthio-2-oxobutanoate; Hydroquinone; Sodium; Biotin; 5-Deoxyadenosine; [ThiS protein].
Boundary reactions, cytosol, both ways: 4,5-dihydroxy-2,3-pentanedione; Produced biomass; Peptidoglycan polymer (n-1 subunits); Sulfur; Thiocarboxy-[ThiS protein].
Boundary reactions, extracellular space, both ways: 1,5-Diaminopentane; 2-Demethylmenaquinone 8; 2-Hydroxyphenylacetate; (3,4-dihydroxyphenyl)acetate; L-dopa; 3-Hydroxyphenylacetate; 4-Aminobutanoate; 5-Aminosalicylic Acid (Mesalamine); 5-Fluorouracil; 7-Aminoclonazepam; Malonate; L-cysteate(1-); Acetate; N-Acetyl-5-Aminosalicylic Acid; Acetoacetate; Acetaldehyde; N-acetyl-D-glucosamine; N-Acetylisoniazid; Adenosine; Adenosylcobalamin; 2-Oxoglutarate; D-alanine; L-alanine; L-alanyl-L-aspartate; L-alanyl-L-glutamine; L-alanyl-L-glutamate; L-alanylglycine; L-alanyl-L-histidine; L-alanyl-L-leucine; L-alanyl-L-threonine; Allantoin; 7-Amino Nitrozepam; L-arabinose; Arbutin; L-arginine; arsenite; arsenate; L-aspartate; Butyrate; butanesulfonate; benzoate; Benzamide; calcium(2+); Cob(I)alamin; Cob(II)alamin; Cadmium; cellobiose; L-cysteinylglycine; Chloramphenicol; Choline; Chloride; Carbon dioxide; Co2+; L-Carnitine; cytosine; crotonobetaine; Cu2+; Cytidine; Clonazepam; 2-deoxyadenosine; Deoxycytidine; laurate; Gemcitabine; 2,2-Difluorodeoxyuridine; Deoxyguanosine; 5,6-Dihydro-5-fluorouracil; Deoxyinosine; Dimethyl sulfide; Dimethyl sulfoxide; Dopamine; 2-deoxy-D-ribose; Deoxyuridine; ethanesulfonate; Ethanol; 5-Fluorocytosine; Fe2+; Fe3+; Ferrichrome; Formate; D-Fructose; L-Fucose 1-phosphate; Fumarate; D-Glucose 6-phosphate; D-Galactose; D-Galactonate; galactitol; D-Galacturonate; D-Glucosamine; gamma-butyrobetaine; glycolaldehyde; D-glucose; D-gluconate; D-glucuronate; L-glutamine; L-glutamate; Glycine; Glycyl-L-asparagine; Glycyl-L-aspartate; glycine betaine; Glycerol; Glycerol 3-phosphate; Gly-Cys; Glycyl-L-glutamine; Glycyl-L-glutamate; Glycylleucine; Glycyl-L-methionine; Glycylphenylalanine; Glycylproline; Glycyl-L-tyrosine; Guanosine; proton; Hydrogen; Water; Hexadecanoate (n-C16:0); hexanesulfonate; Hg2+; L-histidine; Hypoxanthine; L-isoleucine; Indole; Inosine; Isethionic acid; Isoniazid; potassium; D-lactate; L-lactate; Lactulose; L-leucine; L-lysine; L-malate; Maltose; Maltohexaose; maltotriose; D-Mannose; D-Mannose 6-phosphate; methanol; D-Methionine; L-methionine; L-methionyl-L-alanine; L-methionine-R-sulfoxide; L-Methionine Sulfoxide; magnesium; Mn2+; D-Mannitol; 3-(n-Morpholino)Propanesulfonic Acid; Menaquinone 8; methanesulfonate; Sodium; Nitrosochloramphenicol; Ammonium.
Boundary reactions, extracellular space, both ways: NMN; Nitrite; Nitrate; Nitrazepam, Benzalin, Neozepam; O2; octadecanoate (n-C18:0); Ornithine; Lead; p-Cresol; L-phenylalanine; Protoheme; hydrogenphosphate; Pimelate; (R)-Pantothenate; Diphosphate; Phenylpropanoate; L-proline; Putrescine; R406; R788 (Fostamatinib); D-ribose; L-Rhamnose; Salicin; D-glucitol; D-serine; L-serine; Siroheme; sulfate; Spermidine; Succinate; Sucrose; sulfoacetate; Taurine; Thiamin; L-threonine; Thymidine; trimethylamine; Trimethylamine N-oxide; Trehalose; L-tryptophan; thiosulfate(2-); tetradecanoate (n-C14:0); L-tyrosine; uracil; Uridine; L-valine; Xanthine; xanthosine; aldehydo-D-xylose; Zinc.

Genes: ECD227_RS07475, ECD227_RS04025, ECD227_RS07680, ECD227_RS16655, ECD227_RS03145, ECD227_RS19635, ECD227_RS09630, ECD227_RS11485, ECD227_RS26060, ECD227_RS23280, ECD227_RS23655, ECD227_RS02455, ECD227_RS00175, ECD227_RS13170, ECD227_RS03140, ECD227_RS07650, ECD227_RS17595, ECD227_RS09325, ECD227_RS04570, ECD227_RS03155, ECD227_RS12480, ECD227_RS06210, ECD227_RS02040, ECD227_RS06325, ECD227_RS06575, ECD227_RS06250, ECD227_RS22875, ECD227_RS06220, ECD227_RS10875, ECD227_RS14735, ECD227_RS16010, ECD227_RS06225, ECD227_RS04250, ECD227_RS06240, ECD227_RS02045, ECD227_RS06155, ECD227_RS06270, ECD227_RS14740, ECD227_RS19615, ECD227_RS15435, ECD227_RS21695, ECD227_RS06205, ECD227_RS04030, ECD227_RS12185, ECD227_RS08310, ECD227_RS15395, ECD227_RS06215, ECD227_RS06770, ECD227_RS05985, ECD227_RS18945, ECD227_RS14750, ECD227_RS06280, ECD227_RS14755, ECD227_RS18135, ECD227_RS06255, ECD227_RS06160, ECD227_RS18620, ECD227_RS06860, ECD227_RS07480, ECD227_RS16160, ECD227_RS06235, ECD227_RS06245, ECD227_RS22545, ECD227_RS06260, ECD227_RS18605, ECD227_RS06190, ECD227_RS06195, ECD227_RS14490, ECD227_RS06185, ECD227_RS17370, ECD227_RS22555, ECD227_RS06290, ECD227_RS03470, ECD227_RS22915, ECD227_RS04240, ECD227_RS06275, ECD227_RS06580, ECD227_RS14745, ECD227_RS05055, ECD227_RS02035, ECD227_RS01645, ECD227_RS22560, ECD227_RS20765, ECD227_RS06230, ECD227_RS06765, ECD227_RS09640, ECD227_RS06200, ECD227_RS17995, ECD227_RS06175, ECD227_RS19710, ECD227_RS20485, ECD227_RS22550, ECD227_RS05060, ECD227_RS06180, ECD227_RS04245, ECD227_RS18610, ECD227_RS22920, ECD227_RS17110, ECD227_RS06840, ECD227_RS18470, ECD227_RS04255, ECD227_RS06285, ECD227_RS04260, ECD227_RS07505, ECD227_RS07470